Path2Models BMID000000141491: Fluorobenzoate degradation
Organism: Herminiimonas arsenicoxydans
2 reactions and 1 gene.
The model assigns no subsystems; reactions are grouped by the KEGG pathway of their KEGG reaction, so a group may be only a fragment of its pathway. Arrows are two-way because the pipeline did not curate directions.

- H2O + 4-Fluoromuconolactone ⇌ 2 H(+) + maleylacetate + fluoride in the intracellular. 4-fluoromuconolactone lactonohydrolase (EC 3.1.1.45), encoded by HEAR0270. KEGG R08121.
- H2O + 5-Fluoromuconolactone ⇌ 2 H(+) + maleylacetate + fluoride in the intracellular. 5-fluoromuconolactone lactonohydrolase (EC 3.1.1.45), encoded by HEAR0270. KEGG R08120.